A KEGG organism pathway
Organism: Mycobacterium tuberculosis H37Rv (Prokaryotes > Bacteria > Actinomycetota > Mycobacterium)
Projected from a reference pathway through KEGG orthologs, so not all of it need apply to this organism.

## Reaction sequence 1
1) ADP => dADP. dADP + Thioredoxin disulfide + H2O <=> Thioredoxin + ADP (R02017, EC 1.17.4.1). Catalysed by ribonucleoside-diphosphate reductase alpha chain: RVBD_0570, RVBD_3051c; ribonucleoside-diphosphate reductase beta chain: RVBD_0233, RVBD_1981c, RVBD_3048c.
2) dADP <=> dATP. ATP + dADP <=> ADP + dATP (R01137, EC 2.7.4.6). Catalysed by nucleoside-diphosphate kinase: RVBD_2445c.
3) New starting compound: GDP => dGDP. dGDP + Thioredoxin disulfide + H2O <=> GDP + Thioredoxin (R02019, EC 1.17.4.1). Catalysed by ribonucleoside-diphosphate reductase alpha chain: RVBD_0570, RVBD_3051c; ribonucleoside-diphosphate reductase beta chain: RVBD_0233, RVBD_1981c, RVBD_3048c.
4) dGDP <=> dGTP. ATP + dGDP <=> ADP + dGTP (R01857, EC 2.7.4.6). Catalysed by nucleoside-diphosphate kinase: RVBD_2445c.
5) New starting compound: CDP => dCDP. dCDP + Thioredoxin disulfide + H2O <=> Thioredoxin + CDP (R02024, EC 1.17.4.1). Catalysed by ribonucleoside-diphosphate reductase alpha chain: RVBD_0570, RVBD_3051c; ribonucleoside-diphosphate reductase beta chain: RVBD_0233, RVBD_1981c, RVBD_3048c.
6) dCDP <=> dCTP. ATP + dCDP <=> ADP + dCTP (R02326, EC 2.7.4.6). Catalysed by nucleoside-diphosphate kinase: RVBD_2445c.
7) New starting compound: UDP <=> dUDP. dUDP + Thioredoxin disulfide + H2O <=> Thioredoxin + UDP (R02018, EC 1.17.4.1). Catalysed by ribonucleoside-diphosphate reductase alpha chain: RVBD_0570, RVBD_3051c; ribonucleoside-diphosphate reductase beta chain: RVBD_0233, RVBD_1981c, RVBD_3048c.
8) dUDP <=> dUTP. ATP + dUDP <=> ADP + dUTP (R02331, EC 2.7.4.6). Catalysed by nucleoside-diphosphate kinase: RVBD_2445c.

## Reaction sequence 2
1) UDP <=> dUDP. Reaction R02018 (RVBD_0570, RVBD_3051c, RVBD_0233, RVBD_1981c, RVBD_3048c), as in step 7 of reaction sequence 1.
2) dUDP <=> dUTP. Reaction R02331 (RVBD_2445c), as in step 8 of reaction sequence 1.
3) dUTP => dUMP. dUTP + H2O <=> dUMP + Diphosphate (R02100, EC 3.6.1.23). Catalysed by dUTP diphosphatase: RVBD_2697c.
4) dUMP => dTMP. dUMP + 5,10-Methylenetetrahydrofolate <=> Dihydrofolate + dTMP (R02101, EC 2.1.1.45). Catalysed by thymidylate synthase: RVBD_2764c. Alternatively: 5,10-Methylenetetrahydrofolate + dUMP + NADPH + H+ <=> Tetrahydrofolate + dTMP + NADP+ (R06613, EC 2.1.1.148). Catalysed by thymidylate synthase (FAD): RVBD_2754c.
5) dTMP => dTDP. ATP + dTMP <=> ADP + dTDP (R02094, EC 2.7.4.9). Catalysed by dTMP kinase: RVBD_3247c.
6) dTDP <=> dTTP. ATP + dTDP <=> ADP + dTTP (R02093, EC 2.7.4.6). Catalysed by nucleoside-diphosphate kinase: RVBD_2445c.

## Reaction sequence 3
1) IMP => Xanthosine 5'-phosphate. IMP + NAD+ + H2O <=> Xanthosine 5'-phosphate + NADH + H+ (R01130, EC 1.1.1.205). Catalysed by IMP dehydrogenase: RVBD_3410c, RVBD_3411c.
2) Xanthosine 5'-phosphate => GMP. ATP + Xanthosine 5'-phosphate + Ammonia <=> AMP + Diphosphate + GMP (R01230, EC 6.3.5.2). Catalysed by GMP synthase (glutamine-hydrolysing): RVBD_3396c. Alternatively: ATP + Xanthosine 5'-phosphate + L-Glutamine + H2O <=> AMP + Diphosphate + GMP + L-Glutamate (R01231, EC 6.3.5.2). Catalysed by GMP synthase (glutamine-hydrolysing): RVBD_3396c.
3) GMP <=> GDP. ATP + GMP <=> ADP + GDP (R00332, EC 2.7.4.8). Catalysed by guanylate kinase: RVBD_1389.
4) GDP <=> GTP. ATP + GDP <=> ADP + GTP (R00330, EC 2.7.4.6). Catalysed by nucleoside-diphosphate kinase: RVBD_2445c.

## Reaction sequence 4
1) UMP <=> UDP. ATP + UMP <=> ADP + UDP (R00158, EC 2.7.4.22). Catalysed by uridylate kinase: RVBD_2883c.
2) UDP <=> UTP. ATP + UDP <=> ADP + UTP (R00156, EC 2.7.4.6). Catalysed by nucleoside-diphosphate kinase: RVBD_2445c.
3) UTP => CTP. ATP + UTP + Ammonia <=> ADP + Orthophosphate + CTP (R00571, EC 6.3.4.2). Catalysed by CTP synthase: RVBD_1699. Alternatively: ATP + UTP + L-Glutamine + H2O <=> ADP + Orthophosphate + CTP + L-Glutamate (R00573, EC 6.3.4.2). Catalysed by CTP synthase: RVBD_1699.
4) CTP <=> CDP. ATP + CDP <=> ADP + CTP (R00570, EC 2.7.4.6). Catalysed by nucleoside-diphosphate kinase: RVBD_2445c.

## Reaction sequence 5
1) IMP => N6-(1,2-Dicarboxyethyl)-AMP. GTP + IMP + L-Aspartate <=> GDP + Orthophosphate + N6-(1,2-Dicarboxyethyl)-AMP (R01135, EC 6.3.4.4). Catalysed by adenylosuccinate synthase: RVBD_0357c.
2) N6-(1,2-Dicarboxyethyl)-AMP => AMP. N6-(1,2-Dicarboxyethyl)-AMP <=> Fumarate + AMP (R01083, EC 4.3.2.2). Catalysed by adenylosuccinate lyase: RVBD_0777.
3) AMP <=> ADP. ATP + AMP <=> 2 ADP (R00127, EC 2.7.4.3). Catalysed by adenylate kinase: RVBD_0733.
4) ADP <=> ATP. ATP + NDP <=> ADP + Nucleoside triphosphate (R00331, EC 2.7.4.6). Catalysed by nucleoside-diphosphate kinase: RVBD_2445c.

## Further reactions
  Adenosine => Inosine. Adenosine + H2O <=> Inosine + Ammonia (R01560, EC 3.5.4.4). Catalysed by adenosine deaminase: RVBD_3313c; purine-nucleoside/S-methyl-5'-thioadenosine phosphorylase / adenosine deaminase: RVBD_2149c.
  Inosine <=> Hypoxanthine. Inosine + Orthophosphate <=> Hypoxanthine + alpha-D-Ribose 1-phosphate (R01863, EC 2.4.2.1). Catalysed by purine-nucleoside phosphorylase: RVBD_3307; purine-nucleoside/S-methyl-5'-thioadenosine phosphorylase / adenosine deaminase: RVBD_2149c.
  Guanosine <=> Guanine. Guanosine + Orthophosphate <=> Guanine + alpha-D-Ribose 1-phosphate (R02147, EC 2.4.2.1). Catalysed by purine-nucleoside phosphorylase: RVBD_3307; purine-nucleoside/S-methyl-5'-thioadenosine phosphorylase / adenosine deaminase: RVBD_2149c.
  Adenine <=> AMP. AMP + Diphosphate <=> Adenine + 5-Phospho-alpha-D-ribose 1-diphosphate (R00190, EC 2.4.2.7). Catalysed by adenine phosphoribosyltransferase: RVBD_2584c.
  Hypoxanthine => IMP. IMP + Diphosphate <=> Hypoxanthine + 5-Phospho-alpha-D-ribose 1-diphosphate (R01132, EC 2.4.2.8). Catalysed by hypoxanthine phosphoribosyltransferase: RVBD_3624c.
  GMP => IMP. IMP + Ammonia + NADP+ <=> GMP + NADPH + H+ (R01134, EC 1.7.1.7). Catalysed by GMP reductase: RVBD_1843c.
  dGTP => Deoxyguanosine. dGTP + H2O <=> Deoxyguanosine + Triphosphate (R01856, EC 3.1.5.1). Catalysed by dGTPase: RVBD_2344c.
  Deoxyguanosine <=> Guanine. Deoxyguanosine + Orthophosphate <=> Guanine + 2-Deoxy-D-ribose 1-phosphate (R01969, EC 2.4.2.1). Catalysed by purine-nucleoside phosphorylase: RVBD_3307.
  Guanine => GMP. GMP + Diphosphate <=> Guanine + 5-Phospho-alpha-D-ribose 1-diphosphate (R01229, EC 2.4.2.8). Catalysed by hypoxanthine phosphoribosyltransferase: RVBD_3624c.
  dGMP <=> dGDP. ATP + dGMP <=> ADP + dGDP (R02090, EC 2.7.4.8). Catalysed by guanylate kinase: RVBD_1389.
  Uracil => UMP. UMP + Diphosphate <=> Uracil + 5-Phospho-alpha-D-ribose 1-diphosphate (R00966, EC 2.4.2.9). Catalysed by uracil phosphoribosyltransferase: RVBD_3309c; pyrimidine operon attenuation protein / uracil phosphoribosyltransferase: RVBD_1379.
  CMP <=> CDP. ATP + CMP <=> ADP + CDP (R00512, EC 2.7.4.25). Catalysed by CMP/dCMP kinase: RVBD_1712.
  Cytidine => Uridine. Cytidine + H2O <=> Uridine + Ammonia (R01878, EC 3.5.4.5). Catalysed by cytidine deaminase: RVBD_3315c.
  dUMP => dUDP. ATP + dUMP <=> ADP + dUDP (R02098, EC 2.7.4.9). Catalysed by dTMP kinase: RVBD_3247c.
  dCMP <=> dCDP. ATP + dCMP <=> ADP + dCDP (R01665, EC 2.7.4.25). Catalysed by CMP/dCMP kinase: RVBD_1712.
  Deoxycytidine => Deoxyuridine. Deoxycytidine + H2O <=> Deoxyuridine + Ammonia (R02485, EC 3.5.4.5). Catalysed by cytidine deaminase: RVBD_3315c.
  dCTP => dUTP. dCTP + H2O <=> dUTP + Ammonia (R02325, EC 3.5.4.13). Catalysed by dCTP deaminase: RVBD_0321.
  Thymidine <=> Thymine. Thymidine + Orthophosphate <=> Thymine + 2-Deoxy-D-ribose 1-phosphate (R01570, EC 2.4.2.4). Catalysed by thymidine phosphorylase: RVBD_3314c.
  dTTP => dTMP. dTTP + H2O <=> dTMP + Diphosphate (R11323, EC 3.6.1.9, 3.6.1.-). Catalysed by nucleoside triphosphate diphosphatase: RVBD_1021; nucleoside triphosphate pyrophosphatase: RVBD_3282.
  Inosine => Hypoxanthine. Inosine + H2O <=> Hypoxanthine + D-Ribose (R01770, EC 3.2.2.1). Catalysed by purine nucleosidase: RVBD_3393.
  Adenosine <=> AMP. ATP + Adenosine <=> ADP + AMP (R00185, EC 2.7.1.20). Catalysed by adenosine kinase: RVBD_2202c.
  Adenosine => Adenine. Adenosine + H2O <=> Adenine + D-Ribose (R01245, EC 3.2.2.1). Catalysed by purine nucleosidase: RVBD_3393.
  Adenosine <=> Adenine. Adenosine + Orthophosphate <=> Adenine + alpha-D-Ribose 1-phosphate (R01561, EC 2.4.2.1). Catalysed by purine-nucleoside phosphorylase: RVBD_3307; purine-nucleoside/S-methyl-5'-thioadenosine phosphorylase / adenosine deaminase: RVBD_2149c.
  Xanthine => Xanthosine 5'-phosphate. Xanthosine 5'-phosphate + Diphosphate <=> Xanthine + 5-Phospho-alpha-D-ribose 1-diphosphate (R02142, EC 2.4.2.8). Catalysed by hypoxanthine phosphoribosyltransferase: RVBD_3624c.
  Xanthosine => Xanthine. Xanthosine + H2O <=> Xanthine + D-Ribose (R02143, EC 3.2.2.1). Catalysed by purine nucleosidase: RVBD_3393.
  Xanthosine <=> Xanthine. Xanthosine + Orthophosphate <=> Xanthine + alpha-D-Ribose 1-phosphate (R02297, EC 2.4.2.1). Catalysed by purine-nucleoside phosphorylase: RVBD_3307.
  ATP => AMP. ATP + H2O <=> AMP + Diphosphate (R00087, EC 3.6.1.9). Catalysed by nucleoside triphosphate diphosphatase: RVBD_1021.
  GTP => GMP. GTP + H2O <=> GMP + Diphosphate (R00426, EC 3.6.1.9). Catalysed by nucleoside triphosphate diphosphatase: RVBD_1021.
  UTP => UMP. UTP + H2O <=> UMP + Diphosphate (R00662, EC 3.6.1.9, 3.6.1.-). Catalysed by nucleoside triphosphate diphosphatase: RVBD_1021; nucleoside triphosphate pyrophosphatase: RVBD_3282.
  CTP => CMP. CTP + H2O <=> CMP + Diphosphate (R00515, EC 3.6.1.9, 3.6.1.-). Catalysed by nucleoside triphosphate diphosphatase: RVBD_1021; nucleoside triphosphate pyrophosphatase: RVBD_3282.
  Guanosine => Guanine. Guanosine + H2O <=> Guanine + D-Ribose (R01677, EC 3.2.2.1). Catalysed by purine nucleosidase: RVBD_3393.
  XTP => Xanthosine 5'-phosphate. XTP + H2O <=> Xanthosine 5'-phosphate + Diphosphate (R02720, EC 3.6.1.66). Catalysed by XTP/dITP diphosphohydrolase: RVBD_1341.
  dIDP <=> dITP. ATP + dIDP <=> ADP + dITP (R03530, EC 2.7.4.6). Catalysed by nucleoside-diphosphate kinase: RVBD_2445c.
  dITP => 2'-Deoxyinosine 5'-phosphate. dITP + H2O <=> 2'-Deoxyinosine 5'-phosphate + Diphosphate (R03531, EC 3.6.1.66). Catalysed by XTP/dITP diphosphohydrolase: RVBD_1341.
  Deoxyinosine <=> Hypoxanthine. Deoxyinosine + Orthophosphate <=> Hypoxanthine + 2-Deoxy-D-ribose 1-phosphate (R02748, EC 2.4.2.1). Catalysed by purine-nucleoside phosphorylase: RVBD_3307.
  IDP <=> ITP. ATP + IDP <=> ADP + ITP (R00722, EC 2.7.4.6). Catalysed by nucleoside-diphosphate kinase: RVBD_2445c.
  dAMP <=> dADP. ATP + dAMP <=> ADP + dADP (R01547, EC 2.7.4.3). Catalysed by adenylate kinase: RVBD_0733.
  Deoxyadenosine => Deoxyinosine. Deoxyadenosine + H2O <=> Deoxyinosine + Ammonia (R02556, EC 3.5.4.4). Catalysed by adenosine deaminase: RVBD_3313c.
  Deoxyadenosine <=> Adenine. Deoxyadenosine + Orthophosphate <=> Adenine + 2-Deoxy-D-ribose 1-phosphate (R02557, EC 2.4.2.1). Catalysed by purine-nucleoside phosphorylase: RVBD_3307.

This pathway is Nucleotide metabolism - Mycobacterium tuberculosis H37Rv.
KEGG pathway mtv01232
Class: Pathway map

## Modules complete in this genome
  Adenine ribonucleotide biosynthesis, IMP => ADP,ATP (M00049)
  Guanine ribonucleotide biosynthesis, IMP => GDP,GTP (M00050)
  Pyrimidine ribonucleotide biosynthesis, UMP => UDP/UTP,CDP/CTP (M00052)
  Deoxyribonucleotide biosynthesis, ADP/GDP/CDP/UDP => dATP/dGTP/dCTP/dUTP (M00053)
  Pyrimidine deoxyribonucleotide biosynthesis, UDP => dTTP (M00938)
